Cyanoamino acid metabolism - Rhizobium etli bv. mimosae IE4771
KEGG pathway rei00460
Organism: Rhizobium etli bv. mimosae IE4771 (Prokaryotes > Bacteria > Alphaproteobacteria > Rhizobium)
Genes are placed on KEGG's reference pathway by orthology. The organism may not use every step.
Class: Metabolism > Metabolism of other amino acids

Reactions
* Formamide => Ammonia. Formamide + H2O <=> Formate + Ammonia (R00524, EC 3.5.1.49). Catalysed by formamidase: amiF (IE4771_CH03732).
* 3-Cyano-L-alanine => gamma-Glutamyl-beta-cyanoalanine. 3-Cyano-L-alanine + L-Glutamate <=> gamma-Glutamyl-beta-cyanoalanine + H2O (R03970, EC 2.3.2.2). Catalysed by gamma-glutamyltranspeptidase / glutathione hydrolase: IE4771_PB00255, IE4771_CH02245, ggt (IE4771_CH03846).
* 3-Aminopropiononitrile => gamma-Glutamyl-beta-aminopropiononitrile. 3-Aminopropiononitrile + L-Glutamate <=> gamma-Glutamyl-beta-aminopropiononitrile + H2O (R03971, EC 2.3.2.2). Catalysed by gamma-glutamyltranspeptidase / glutathione hydrolase: IE4771_PB00255, IE4771_CH02245, ggt.
* Dhurrin => (S)-4-Hydroxymandelonitrile. Dhurrin + H2O <=> (S)-4-Hydroxymandelonitrile + beta-D-Glucose (R10035, EC 3.2.1.21). Catalysed by beta-glucosidase: bglS-1 (IE4771_PA00167), bglS-2 (IE4771_PD00538); beta-glucosidase: IE4771_CH03966.
* Glycine <=> L-Serine. 5,10-Methylenetetrahydrofolate + Glycine + H2O <=> Tetrahydrofolate + L-Serine (R00945, EC 2.1.2.1). Catalysed by glycine hydroxymethyltransferase: glyA-2 (IE4771_CH02104), glyA-1 (IE4771_CH01563).
* Prunasin => Mandelonitrile. Prunasin + H2O <=> Mandelonitrile + D-Glucose (R02558, EC 3.2.1.21). Catalysed by beta-glucosidase: bglS-1, bglS-2; beta-glucosidase: IE4771_CH03966.
* Amygdalin => Prunasin. Prunasin + D-Glucose <=> Amygdalin + H2O (R02985, EC 3.2.1.21). Catalysed by beta-glucosidase: bglS-1, bglS-2; beta-glucosidase: IE4771_CH03966.
* Lotaustralin => (2R)-2-Hydroxy-2-methylbutanenitrile. Lotaustralin + H2O <=> (2R)-2-Hydroxy-2-methylbutanenitrile + beta-D-Glucose (R10039, EC 3.2.1.21). Catalysed by beta-glucosidase: bglS-1, bglS-2; beta-glucosidase: IE4771_CH03966.
* Linamarin => Acetone cyanohydrin. Linamarin + H2O <=> Acetone cyanohydrin + beta-D-Glucose (R10040, EC 3.2.1.21). Catalysed by beta-glucosidase: bglS-1, bglS-2; beta-glucosidase: IE4771_CH03966.
